AGORA2 Escherichia coli O26 H11 str CVM9942: Unassigned
Organism: Escherichia coli O26 H11 str CVM9942
5 reactions and 3 genes.

reaction | equation | compartment | EC | gene rule | PMID
Propanoate:CoA ligase (AMP-forming) irreversible | ATP + H+ + Propionate → Propinol adenylate + Diphosphate | cytosol | - | BC14_RS17890 | -
Propinol Adenylate:Coa Ligase (AMP-Forming) Ec:6.2.1.17 Ec:6.2.1.1 | Propinol adenylate + CoA ⇌ AMP + H+ + Propanoyl-CoA | cytosol | 6.2.1.17 | BC14_RS17890 | -
ATP:(R)-Glycerate 3-Phosphotransferase Ec:2.7.1.31 | ATP + D-glycerate → 3-Phospho-D-glycerate + ADP + H+ | cytosol | 2.7.1.31 | BC14_RS20150 | -
Isocitrate:NADP+ Oxidoreductase (Decarboxylating) Ec:1.1.1.42 | Isocitrate + NADP+ ⇌ oxalatosuccinate(3-) + H+ + NADPH | cytosol | 1.1.1.42 | BC14_RS21315 | -
Oxalosuccinate:NADP+ Oxidoreductase (Decarboxylating) Ec:1.1.1.42 | oxalatosuccinate(3-) + H+ → 2-Oxoglutarate + CO2 | cytosol | 1.1.1.42 | BC14_RS21315 | -

Genes: BC14_RS21315, BC14_RS17890, BC14_RS20150